Cardiolipin Biosynthesis CL(12:0/12:0/22:0/24:1(11Z)) (SMP0005295, PW006093)

Organism: Saccharomyces cerevisiae
Category: Metabolite Pathway / Metabolic

Description
The biosynthesis of cardiolipin (CL) begins in the endoplasmic reticulum. Glycerone phosphate interacts with an NADPH resulting in the release of NADP and glycerol 3-phosphate. Glycerol 3-phosphate reacts with glycerol-3-phosphate O-acyltransferase resulting in the release of 1-acyl-sn-glycerol 3-phosphate (lysophosphatidic acid or LysoPA). The resulting compound reacts with an acyl-CoA via lysophosphatidate acyltransferase, resulting in the release of a phosphatidic acid (PA or 1,2-diacyl-sn-glycerol 3-phosphate). Phosphatidic acid is transported to the mitochondrial outer membrane. Once in, it gets transported into the mitochondrial inner membrane. The phosphatidic acid reacts with cytidine triphosphate through a phosphatidate cytidyltransferase resulting in the release of a CDP-diacylglycerol (CDP-DG). The resulting compound reacts with a glycerol 3-phosphate through a CDP-diacylglycerol-glycerol-3-phosphate 3-phosphatidyltransferase resulting in the release of cytidine monophosphate and phosphatidylglycerophosphate (PGP). PGP reacts with phosphatidylglycerophosphatase GEP4 resulting in the release of phosphatidylglycerol (PG). PG reacts with a CDP-DG through a cardiolipin synthase resulting in the release of CL and cytidine monophosphate. Cardiolipin remodelling begins with the removal of an acyl chain to form 1-monolysocardiolipin (1-MLCL) via the lipase Cld1p. This is followed by the enzyme Taz1p transferring an acyl chain from a phospholipid (e.g. phosphatidylcholine) to reform cardiolipin.

Reactions and transport
1. Hydrogen Ion + Glycerone phosphate + NADPH => NADP + Glycerol 3-phosphate
2. (2E)-Hexadecenoyl-CoA + Glycerol 3-phosphate => Coenzyme A + 1-palmitoylglycerol 3-phosphate; catalysed by Glycerol-3-phosphate O-acyltransferase (GPT2, SCT1)
3. Palmityl-CoA + 1-palmitoylglycerol 3-phosphate => Coenzyme A + PA(12:0/12:0); catalysed by oleoyl-CoA: lysophosphatidate acyltransferase (LOA1, ALE1, TGL4, SLC1, TGL5)
4. Transport: PA(12:0/12:0) [Endoplasmic Reticulum] => PA(12:0/12:0) [Mitochondrial Outer Membrane]; transporter: ERMES COMPLEX (MMM1, MDM12, MDM10, MDM34)
5. Transport: PA(12:0/12:0) [Mitochondrial Outer Membrane] => PA(12:0/12:0) [Inner Membrane]; transporter: Ups1/Mdm35p heterodimer (UPS1, MDM35)
6. Cytidine triphosphate + Hydrogen Ion + PA(12:0/12:0) => CDP-DG(12:0/12:0) + Pyrophosphate; catalysed by Phosphatidate cytidylyltransferase (CDS1, TAM41); EC 2.7.7.41
7. CDP-DG(12:0/12:0) + Glycerol 3-phosphate => Cytidine monophosphate + PGP(12:0/12:0) + Hydrogen Ion; catalysed by CDP-diacylglycerol--glycerol-3-phosphate 3-phosphatidyltransferase (PGS1); EC 2.7.8.5
8. Water + PGP(12:0/12:0) => PG(12:0/12:0) + Phosphate; catalysed by Phosphatidylglycerophosphatase GEP4, mitochondrial (GEP4); EC 3.1.3.27
9. PG(12:0/12:0) + CDP-DG(22:0/24:1(11Z)) => Cytidine monophosphate + Hydrogen Ion + CL(12:0/12:0/22:0/24:1(11Z)); catalysed by Cardiolipin synthase (CMP-forming) (CRD1); EC 2.7.8.41
10. CL(12:0/12:0/22:0/24:1(11Z)) => CL(12:0/12:0/22:0/24:1(11Z)) (the change is not specified)
11. CL(12:0/12:0/22:0/24:1(11Z)) => 1-MLCL(0:0/12:0/12:0/22:0); catalysed by lipase Cldp1 (CENPK1137D_3078)
12. 1-MLCL(0:0/12:0/12:0/22:0) => 2-MLCL(12:0/12:0/22:0/0:0)
13. 2-MLCL(12:0/12:0/22:0/0:0) => 2-MLCL(12:0/12:0/22:0/0:0) (the change is not specified)
14. 2-MLCL(12:0/12:0/22:0/0:0) => CL(12:0/12:0/22:0/24:1(11Z)); catalysed by transacylase Taz1p (CENPK1137D_1833)

Proteins
Glycerol-3-phosphate O-acyltransferase 2 (GPT2, P36148); Glycerol-3-phosphate O-acyltransferase 1 (SCT1, P32784); acyl-CoA:lyso-phospholipid acyltransferase (ALE1, Q08548); Probable 1-acyl-sn-glycerol-3-phosphate acyltransferase (SLC1, P33333); Lipase 4 (TGL4, P36165); Lysophosphatidic acid:oleoyl-CoA acyltransferase 1 (LOA1, Q06508); Lipase 5 (TGL5, Q12043); CDP-diacylglycerol--glycerol-3-phosphate 3-phosphatidyltransferase (PGS1, P25578); Phosphatidate cytidylyltransferase, mitochondrial (TAM41, P53230); Phosphatidylglycerophosphatase GEP4, mitochondrial (GEP4, P38812); Protein UPS1, mitochondrial (UPS1, Q05776); Mitochondrial distribution and morphology protein 34 (MDM34, P53083); Phosphatidate cytidylyltransferase (CDS1, P38221); Mitochondrial distribution and morphology protein 35 (MDM35, O60200); Maintenance of mitochondrial morphology protein 1 (MMM1, P41800); Mitochondrial distribution and morphology protein 10 (MDM10, P18409); Mitochondrial distribution and morphology protein 12 (MDM12, Q92328); Cardiolipin synthase (CMP-forming) (CRD1, Q07560); lipase Cldp1 (CENPK1137D_3078, N1P9W4); transacylase Taz1p (CENPK1137D_1833, N1NWI7)

Metabolites
(2E)-Hexadecenoyl-CoA; 1-MLCL(0:0/12:0/12:0/22:0); 1-palmitoylglycerol 3-phosphate; 2-MLCL(12:0/12:0/22:0/0:0); CDP-DG(12:0/12:0); CDP-DG(22:0/24:1(11Z)); CL(12:0/12:0/22:0/24:1(11Z)); Coenzyme A; Cytidine monophosphate; Cytidine triphosphate; Glycerol 3-phosphate; Glycerone phosphate; Hydrogen Ion; NADP; NADPH; PA(12:0/12:0); PG(12:0/12:0); PGP(12:0/12:0); Palmityl-CoA; Phosphate; Pyrophosphate; Water

References
PMID 8196651, PMID 7961476, PMID 15210723, PMID 7476212, PMID 8789261, PMID 9169874, PMID 11544256, PMID 8196765, PMID 24374639, PMID 7608137, PMID 1332308, PMID 8972579, PMID 8203164